Metabolic pathways - Enterobacter cancerogenus (part 3 of 10)
KEGG pathway ecan01100
Organism: Enterobacter cancerogenus (Prokaryotes > Bacteria > Enterobacteria > Enterobacter)
Projected from a reference pathway through KEGG orthologs, so not all of it need apply to this organism.

## Riboflavin biosynthesis, plants and bacteria, GTP => riboflavin/FMN/FAD (module M00125, complete in this genome)
2) 2,5-Diamino-6-(5-phospho-D-ribosylamino)pyrimidin-4(3H)-one <=> 5-Amino-6-(5'-phosphoribosylamino)uracil. 2,5-Diamino-6-(5-phospho-D-ribosylamino)pyrimidin-4(3H)-one + H2O <=> 5-Amino-6-(5'-phosphoribosylamino)uracil + Ammonia (R03459, EC 3.5.4.26). Catalysed by diaminohydroxyphosphoribosylaminopyrimidine deaminase / 5-amino-6-(5-phosphoribosylamino)uracil reductase: CWI88_17450.
3) 5-Amino-6-(5'-phosphoribosylamino)uracil <=> 5-Amino-6-(5'-phospho-D-ribitylamino)uracil. 5-Amino-6-(5'-phospho-D-ribitylamino)uracil + NADP+ <=> 5-Amino-6-(5'-phosphoribosylamino)uracil + NADPH + H+ (R03458, EC 1.1.1.193). Catalysed by diaminohydroxyphosphoribosylaminopyrimidine deaminase / 5-amino-6-(5-phosphoribosylamino)uracil reductase: CWI88_17450.
4) 5-Amino-6-(5'-phospho-D-ribitylamino)uracil <=> 5-Amino-6-(1-D-ribitylamino)uracil. 5-Amino-6-(5'-phospho-D-ribitylamino)uracil + H2O <=> 5-Amino-6-(1-D-ribitylamino)uracil + Orthophosphate (R07280, EC 3.1.3.104). Catalysed by FMN hydrolase / 5-amino-6-(5-phospho-D-ribitylamino)uracil phosphatase: CWI88_15135; FMN hydrolase / 5-amino-6-(5-phospho-D-ribitylamino)uracil phosphatase: CWI88_21845.
5) New starting compound: D-Ribulose 5-phosphate <=> L-3,4-Dihydroxybutan-2-one 4-phosphate. D-Ribulose 5-phosphate <=> L-3,4-Dihydroxybutan-2-one 4-phosphate + Formate (R07281, EC 4.1.99.12). Catalysed by 3,4-dihydroxy 2-butanone 4-phosphate synthase: ribB (CWI88_03180).
6) 5-Amino-6-(1-D-ribitylamino)uracil + L-3,4-Dihydroxybutan-2-one 4-phosphate <=> 6,7-Dimethyl-8-(D-ribityl)lumazine. 5-Amino-6-(1-D-ribitylamino)uracil + L-3,4-Dihydroxybutan-2-one 4-phosphate <=> 6,7-Dimethyl-8-(D-ribityl)lumazine + 2 H2O + Orthophosphate (R04457, EC 2.5.1.78). Catalysed by 6,7-dimethyl-8-ribityllumazine synthase: CWI88_17445.
7) 6,7-Dimethyl-8-(D-ribityl)lumazine <=> Riboflavin. 2 6,7-Dimethyl-8-(D-ribityl)lumazine <=> Riboflavin + 5-Amino-6-(1-D-ribitylamino)uracil (R00066, EC 2.5.1.9). Catalysed by riboflavin synthase: CWI88_12890.
8) Riboflavin <=> FMN. ATP + Riboflavin <=> ADP + FMN (R00549, EC 2.7.1.26). Catalysed by riboflavin kinase / FMN adenylyltransferase: CWI88_18830.
9) FMN <=> FAD. ATP + FMN <=> Diphosphate + FAD (R00161, EC 2.7.7.2). Catalysed by riboflavin kinase / FMN adenylyltransferase: CWI88_18830.

## Menaquinone biosynthesis, chorismate (+ polyprenyl-PP) => menaquinol (module M00116, complete in this genome)
1) Chorismate <=> Isochorismate (R01717, EC 5.4.4.2). Catalysed by isochorismate synthase: CWI88_16445; menaquinone-specific isochorismate synthase: CWI88_06860.
2) Isochorismate <=> 2-Succinyl-5-enolpyruvyl-6-hydroxy-3-cyclohexene-1-carboxylate. Isochorismate + 2-Oxoglutarate <=> 2-Succinyl-5-enolpyruvyl-6-hydroxy-3-cyclohexene-1-carboxylate + CO2 (R08165, EC 2.2.1.9). Catalysed by 2-succinyl-5-enolpyruvyl-6-hydroxy-3-cyclohexene-1-carboxylate synthase: CWI88_06865.
3) 2-Succinyl-5-enolpyruvyl-6-hydroxy-3-cyclohexene-1-carboxylate <=> (1R,6R)-6-Hydroxy-2-succinylcyclohexa-2,4-diene-1-carboxylate. 2-Succinyl-5-enolpyruvyl-6-hydroxy-3-cyclohexene-1-carboxylate <=> (1R,6R)-6-Hydroxy-2-succinylcyclohexa-2,4-diene-1-carboxylate + Pyruvate (R08166, EC 4.2.99.20). Catalysed by 2-succinyl-6-hydroxy-2,4-cyclohexadiene-1-carboxylate synthase: CWI88_06870.
4) (1R,6R)-6-Hydroxy-2-succinylcyclohexa-2,4-diene-1-carboxylate <=> 2-Succinylbenzoate. 2-Succinylbenzoate + H2O <=> (1R,6R)-6-Hydroxy-2-succinylcyclohexa-2,4-diene-1-carboxylate (R04031, EC 4.2.1.113). Catalysed by o-succinylbenzoate synthase: CWI88_06880.
5) 2-Succinylbenzoate <=> 2-Succinylbenzoyl-CoA. ATP + 2-Succinylbenzoate + CoA <=> AMP + Diphosphate + 2-Succinylbenzoyl-CoA (R04030, EC 6.2.1.26). Catalysed by o-succinylbenzoate---CoA ligase: CWI88_06885.
6) 2-Succinylbenzoyl-CoA <=> 1,4-Dihydroxy-2-naphthoyl-CoA. 2-Succinylbenzoyl-CoA <=> 1,4-Dihydroxy-2-naphthoyl-CoA + H2O (R07263, EC 4.1.3.36). Catalysed by naphthoate synthase: CWI88_06875.
7) 1,4-Dihydroxy-2-naphthoyl-CoA <=> 1,4-Dihydroxy-2-naphthoate. 1,4-Dihydroxy-2-naphthoyl-CoA + H2O <=> 1,4-Dihydroxy-2-naphthoate + CoA (R07262, EC 3.1.2.28). Catalysed by 1,4-dihydroxy-2-naphthoyl-CoA hydrolase: CWI88_13140.
8) 1,4-Dihydroxy-2-naphthoate + all-trans-Polyprenyl diphosphate <=> Demethylmenaquinol. all-trans-Polyprenyl diphosphate + 1,4-Dihydroxy-2-naphthoate <=> Demethylmenaquinol + Diphosphate + CO2 (R10757, EC 2.5.1.74). Catalysed by 1,4-dihydroxy-2-naphthoate polyprenyltransferase: CWI88_22210.
9) Demethylmenaquinol <=> Menaquinol. Demethylmenaquinol + S-Adenosyl-L-methionine <=> Menaquinol + S-Adenosyl-L-homocysteine (R09736, EC 2.1.1.163). Catalysed by demethylmenaquinone methyltransferase / 2-methoxy-6-polyprenyl-1,4-benzoquinol methylase: CWI88_21705.

## Ubiquinone biosynthesis, prokaryotes, chorismate (+ polyprenyl-PP) => ubiquinol (module M00117, complete in this genome)
1) Chorismate <=> 4-Hydroxybenzoate. 4-Hydroxybenzoate + Pyruvate <=> Chorismate (R01302, EC 4.1.3.40). Catalysed by chorismate lyase: CWI88_01420.
2) 4-Hydroxybenzoate + all-trans-Polyprenyl diphosphate <=> 4-Hydroxy-3-polyprenylbenzoate. all-trans-Polyprenyl diphosphate + 4-Hydroxybenzoate <=> 4-Hydroxy-3-polyprenylbenzoate + Diphosphate (R05000, EC 2.5.1.39). Catalysed by 4-hydroxybenzoate polyprenyltransferase: ubiA (CWI88_01425).
3) 4-Hydroxy-3-polyprenylbenzoate <=> 2-Polyprenylphenol. 2-Polyprenylphenol + CO2 <=> 4-Hydroxy-3-polyprenylbenzoate (R04985, EC 4.1.1.98). Catalysed by 4-hydroxy-3-polyprenylbenzoate decarboxylase: CWI88_21665; flavin prenyltransferase: CWI88_04710, CWI88_06630.
4) 2-Polyprenylphenol <=> 2-Polyprenyl-6-hydroxyphenol. 2-Polyprenylphenol + NADPH + H+ + Oxygen <=> 2-Polyprenyl-6-hydroxyphenol + NADP+ + H2O (R08768, EC 1.14.13.240). Catalysed by 2-polyprenylphenol 6-hydroxylase: CWI88_04055.
5) 2-Polyprenyl-6-hydroxyphenol <=> 2-Polyprenyl-6-methoxyphenol. 2-Polyprenyl-6-hydroxyphenol + S-Adenosyl-L-methionine <=> 2-Polyprenyl-6-methoxyphenol + S-Adenosyl-L-homocysteine (R08769, EC 2.1.1.222). Catalysed by 2-polyprenyl-6-hydroxyphenyl methylase / 3-demethylubiquinone-9 3-methyltransferase: CWI88_06975.
6) 2-Polyprenyl-6-methoxyphenol <=> 2-Methoxy-6-all-trans-polyprenyl-1,4-benzoquinol. 2-Polyprenyl-6-methoxyphenol + Oxygen <=> 2-Methoxy-6-all-trans-polyprenyl-1,4-benzoquinol + H2O (R12658, EC 1.14.13.-). Catalysed by 2-octaprenyl-6-methoxyphenol hydroxylase: CWI88_04050.
7) 2-Methoxy-6-all-trans-polyprenyl-1,4-benzoquinol <=> 5-Methoxy-2-methyl-3-(all-trans-polyprenyl)benzene-1,4-diol. S-Adenosyl-L-methionine + 2-Methoxy-6-all-trans-polyprenyl-1,4-benzoquinol <=> S-Adenosyl-L-homocysteine + 5-Methoxy-2-methyl-3-(all-trans-polyprenyl)benzene-1,4-diol (R09737, EC 2.1.1.201). Catalysed by demethylmenaquinone methyltransferase / 2-methoxy-6-polyprenyl-1,4-benzoquinol methylase: CWI88_21705.
8) 5-Methoxy-2-methyl-3-(all-trans-polyprenyl)benzene-1,4-diol <=> 3-Demethylubiquinol. 5-Methoxy-2-methyl-3-(all-trans-polyprenyl)benzene-1,4-diol + Reduced acceptor + Oxygen <=> 3-Demethylubiquinol + Acceptor + H2O (R12067, EC 1.14.99.60). Catalysed by 3-demethoxyubiquinol 3-hydroxylase: ubiF (CWI88_16075).
9) 3-Demethylubiquinol <=> Ubiquinol. S-Adenosyl-L-methionine + 3-Demethylubiquinol <=> S-Adenosyl-L-homocysteine + Ubiquinol (R12657, EC 2.1.1.64). Catalysed by 2-polyprenyl-6-hydroxyphenyl methylase / 3-demethylubiquinone-9 3-methyltransferase: CWI88_06975.

## C5 isoprenoid biosynthesis, non-mevalonate pathway (module M00096, complete in this genome)
1) D-Glyceraldehyde 3-phosphate + Pyruvate <=> 1-Deoxy-D-xylulose 5-phosphate. Pyruvate + D-Glyceraldehyde 3-phosphate <=> 1-Deoxy-D-xylulose 5-phosphate + CO2 (R05636, EC 2.2.1.7). Catalysed by 1-deoxy-D-xylulose-5-phosphate synthase: CWI88_17425.
2) 1-Deoxy-D-xylulose 5-phosphate <=> 2-C-Methyl-D-erythritol 4-phosphate. 2-C-Methyl-D-erythritol 4-phosphate + NADP+ <=> 1-Deoxy-D-xylulose 5-phosphate + NADPH + H+ (R05688, EC 1.1.1.267). Catalysed by 1-deoxy-D-xylulose-5-phosphate reductoisomerase: CWI88_18065.
3) 2-C-Methyl-D-erythritol 4-phosphate <=> 4-(Cytidine 5'-diphospho)-2-C-methyl-D-erythritol. 2-C-Methyl-D-erythritol 4-phosphate + CTP <=> 4-(Cytidine 5'-diphospho)-2-C-methyl-D-erythritol + Diphosphate (R05633, EC 2.7.7.60). Catalysed by 2-C-methyl-D-erythritol 4-phosphate cytidylyltransferase: CWI88_04655.
4) 4-(Cytidine 5'-diphospho)-2-C-methyl-D-erythritol <=> 2-Phospho-4-(cytidine 5'-diphospho)-2-C-methyl-D-erythritol. 4-(Cytidine 5'-diphospho)-2-C-methyl-D-erythritol + ATP <=> 2-Phospho-4-(cytidine 5'-diphospho)-2-C-methyl-D-erythritol + ADP (R05634, EC 2.7.1.148). Catalysed by 4-diphosphocytidyl-2-C-methyl-D-erythritol kinase: CWI88_09560.
5) 2-Phospho-4-(cytidine 5'-diphospho)-2-C-methyl-D-erythritol <=> 2-C-Methyl-D-erythritol 2,4-cyclodiphosphate. 2-Phospho-4-(cytidine 5'-diphospho)-2-C-methyl-D-erythritol <=> 2-C-Methyl-D-erythritol 2,4-cyclodiphosphate + CMP (R05637, EC 4.6.1.12). Catalysed by 2-C-methyl-D-erythritol 2,4-cyclodiphosphate synthase: CWI88_04660.
6) 2-C-Methyl-D-erythritol 2,4-cyclodiphosphate <=> 1-Hydroxy-2-methyl-2-butenyl 4-diphosphate. 2-C-Methyl-D-erythritol 2,4-cyclodiphosphate + 2 Reduced ferredoxin <=> 1-Hydroxy-2-methyl-2-butenyl 4-diphosphate + H2O + 2 Oxidized ferredoxin (R08689, EC 1.17.7.1). Catalysed by (E)-4-hydroxy-3-methylbut-2-enyl-diphosphate synthase: CWI88_05960. Alternatively: 1-Hydroxy-2-methyl-2-butenyl 4-diphosphate + H2O + Oxidized flavodoxin <=> 2-C-Methyl-D-erythritol 2,4-cyclodiphosphate + Reduced flavodoxin (R10859, EC 1.17.7.3). Catalysed by (E)-4-hydroxy-3-methylbut-2-enyl-diphosphate synthase: CWI88_05960.
7) 1-Hydroxy-2-methyl-2-butenyl 4-diphosphate <=> Isopentenyl diphosphate. 1-Hydroxy-2-methyl-2-butenyl 4-diphosphate + 2 Reduced ferredoxin + 2 H+ <=> Isopentenyl diphosphate + 2 Oxidized ferredoxin + H2O (R05884, EC 1.17.7.4). Catalysed by 4-hydroxy-3-methylbut-2-en-1-yl diphosphate reductase: CWI88_18810.
8) Isopentenyl diphosphate <=> Dimethylallyl diphosphate (R01123, EC 5.3.3.2). Catalysed by isopentenyl-diphosphate Delta-isomerase: CWI88_04140.

## Phenylacetate degradation, phenylaxetate => acetyl-CoA/succinyl-CoA (module M00878, complete in this genome)
1) Phenylacetic acid <=> Phenylacetyl-CoA. ATP + Phenylacetic acid + CoA <=> AMP + Diphosphate + Phenylacetyl-CoA (R02539, EC 6.2.1.30). Catalysed by phenylacetate-CoA ligase: paaF (CWI88_12180).
2) Phenylacetyl-CoA <=> 2-(1,2-Epoxy-1,2-dihydrophenyl)acetyl-CoA. Phenylacetyl-CoA + Oxygen + NADPH + H+ <=> 2-(1,2-Epoxy-1,2-dihydrophenyl)acetyl-CoA + H2O + NADP+ (R09838, EC 1.14.13.149). Catalysed by ring-1,2-phenylacetyl-CoA epoxidase subunit PaaA: CWI88_12230; ring-1,2-phenylacetyl-CoA epoxidase subunit PaaB: CWI88_12225; ring-1,2-phenylacetyl-CoA epoxidase subunit PaaC: paaI (CWI88_12220); ring-1,2-phenylacetyl-CoA epoxidase subunit PaaD: paaJ (CWI88_12215); ring-1,2-phenylacetyl-CoA epoxidase subunit PaaE: paaK (CWI88_12210).
3) 2-(1,2-Epoxy-1,2-dihydrophenyl)acetyl-CoA <=> 2-Oxepin-2(3H)-ylideneacetyl-CoA (R09837, EC 5.3.3.18). Catalysed by 2-(1,2-epoxy-1,2-dihydrophenyl)acetyl-CoA isomerase: paaB (CWI88_12200).
4) 2-Oxepin-2(3H)-ylideneacetyl-CoA <=> 3-Oxo-5,6-dehydrosuberyl-CoA semialdehyde. 2-Oxepin-2(3H)-ylideneacetyl-CoA + H2O <=> 3-Oxo-5,6-dehydrosuberyl-CoA semialdehyde (R09836, EC 3.3.2.12). Catalysed by oxepin-CoA hydrolase / 3-oxo-5,6-dehydrosuberyl-CoA semialdehyde dehydrogenase: CWI88_12235.
5) 3-Oxo-5,6-dehydrosuberyl-CoA semialdehyde <=> 3-Oxo-5,6-dehydrosuberyl-CoA. 3-Oxo-5,6-dehydrosuberyl-CoA semialdehyde + NADP+ + H2O <=> 3-Oxo-5,6-dehydrosuberyl-CoA + NADPH + H+ (R09820, EC 1.2.1.91). Catalysed by oxepin-CoA hydrolase / 3-oxo-5,6-dehydrosuberyl-CoA semialdehyde dehydrogenase: CWI88_12235.
6) 3-Oxo-5,6-dehydrosuberyl-CoA <=> 5-Carboxy-2-pentenoyl-CoA. 3-Oxo-5,6-dehydrosuberyl-CoA + CoA <=> 5-Carboxy-2-pentenoyl-CoA + Acetyl-CoA (R09839, EC 2.3.1.223). Catalysed by 3-oxo-5,6-didehydrosuberyl-CoA/3-oxoadipyl-CoA thiolase: pcaF (CWI88_12185); 2-(1,2-epoxy-1,2-dihydrophenyl)acetyl-CoA isomerase: paaB.
7) 5-Carboxy-2-pentenoyl-CoA <=> (3S)-3-Hydroxyadipyl-CoA. 5-Carboxy-2-pentenoyl-CoA + H2O <=> (3S)-3-Hydroxyadipyl-CoA (R06942, EC 4.2.1.17). Catalysed by enoyl-CoA hydratase: CWI88_12205; 3-hydroxyacyl-CoA dehydrogenase / enoyl-CoA hydratase / 3-hydroxybutyryl-CoA epimerase: fadJ; 3-hydroxyacyl-CoA dehydrogenase / enoyl-CoA hydratase / 3-hydroxybutyryl-CoA epimerase / enoyl-CoA isomerase: fadB.
8) (3S)-3-Hydroxyadipyl-CoA <=> 3-Oxoadipyl-CoA. (3S)-3-Hydroxyadipyl-CoA + NAD+ <=> 3-Oxoadipyl-CoA + NADH + H+ (R06941, EC 1.1.1.157, 1.1.1.35). Catalysed by 3-hydroxybutyryl-CoA dehydrogenase: paaC (CWI88_12195); 3-hydroxyacyl-CoA dehydrogenase / enoyl-CoA hydratase / 3-hydroxybutyryl-CoA epimerase: fadJ; 3-hydroxyacyl-CoA dehydrogenase / enoyl-CoA hydratase / 3-hydroxybutyryl-CoA epimerase / enoyl-CoA isomerase: fadB.
9) 3-Oxoadipyl-CoA <=> Succinyl-CoA. Succinyl-CoA + Acetyl-CoA <=> CoA + 3-Oxoadipyl-CoA (R00829, EC 2.3.1.16, 2.3.1.174). Catalysed by acetyl-CoA acyltransferase: fadI, fadA; 3-oxo-5,6-didehydrosuberyl-CoA/3-oxoadipyl-CoA thiolase: pcaF.

## Thiamine biosynthesis, prokaryotes, AIR (+ DXP/tyrosine) => TMP/TPP (module M00127, complete in this genome)
1) Sulfur-carrier protein <=> Adenylyl-[sulfur-carrier protein]. Sulfur-carrier protein + ATP <=> Adenylyl-[sulfur-carrier protein] + Diphosphate (R07459, EC 2.7.7.73). Catalysed by sulfur carrier protein ThiS adenylyltransferase: CWI88_01220.
2) Adenylyl-[sulfur-carrier protein] <=> Thiocarboxy-[sulfur-carrier protein]. [Enzyme]-S-sulfanylcysteine + Adenylyl-[sulfur-carrier protein] + Reduced acceptor <=> AMP + Thiocarboxy-[sulfur-carrier protein] + [Enzyme]-cysteine + Acceptor (R07461, EC 2.8.1.4). Catalysed by tRNA uracil 4-sulfurtransferase: CWI88_17410.
3) New starting compound: L-Tyrosine <=> Iminoglycine. L-Tyrosine + S-Adenosyl-L-methionine + Reduced acceptor <=> Iminoglycine + 4-Cresol + 5'-Deoxyadenosine + L-Methionine + Acceptor (R10246, EC 4.1.99.19). Catalysed by 2-iminoacetate synthase: CWI88_01205.
4) 1-Deoxy-D-xylulose 5-phosphate + Iminoglycine + Thiocarboxy-[sulfur-carrier protein] <=> 2-[(2R,5Z)-2-Carboxy-4-methylthiazol-5(2H)-ylidene]ethyl phosphate. 1-Deoxy-D-xylulose 5-phosphate + Iminoglycine + Thiocarboxy-[sulfur-carrier protein] <=> 2-[(2R,5Z)-2-Carboxy-4-methylthiazol-5(2H)-ylidene]ethyl phosphate + Sulfur-carrier protein + 2 H2O (R10247, EC 2.8.1.10). Catalysed by thiazole synthase: CWI88_01210.
5) 2-[(2R,5Z)-2-Carboxy-4-methylthiazol-5(2H)-ylidene]ethyl phosphate <=> 2-(2-Carboxy-4-methylthiazol-5-yl)ethyl phosphate. Reaction R09977. No gene is listed for this step.
6) New starting compound: Aminoimidazole ribotide <=> 4-Amino-2-methyl-5-(phosphooxymethyl)pyrimidine. Aminoimidazole ribotide + S-Adenosyl-L-methionine <=> 4-Amino-2-methyl-5-(phosphooxymethyl)pyrimidine + 5'-Deoxyadenosine + L-Methionine + Formate + CO (R03472, EC 4.1.99.17). Catalysed by phosphomethylpyrimidine synthase: CWI88_01230.
7) 4-Amino-2-methyl-5-(phosphooxymethyl)pyrimidine <=> 4-Amino-5-hydroxymethyl-2-methylpyrimidine diphosphate. ATP + 4-Amino-2-methyl-5-(phosphooxymethyl)pyrimidine <=> ADP + 4-Amino-5-hydroxymethyl-2-methylpyrimidine diphosphate (R04509, EC 2.7.4.7). Catalysed by hydroxymethylpyrimidine/phosphomethylpyrimidine kinase: thiD (CWI88_07625).
8) 4-Amino-5-hydroxymethyl-2-methylpyrimidine diphosphate + 2-(2-Carboxy-4-methylthiazol-5-yl)ethyl phosphate <=> Thiamin monophosphate. 4-Amino-5-hydroxymethyl-2-methylpyrimidine diphosphate + 2-(2-Carboxy-4-methylthiazol-5-yl)ethyl phosphate <=> Thiamin monophosphate + Diphosphate + CO2 (R10712, EC 2.5.1.3). Catalysed by thiamine-phosphate pyrophosphorylase: CWI88_01225.
9) Thiamin monophosphate <=> Thiamin diphosphate. ATP + Thiamin monophosphate <=> ADP + Thiamin diphosphate (R00617, EC 2.7.4.16). Catalysed by thiamine-monophosphate kinase: CWI88_17435.

## Deoxyribonucleotide biosynthesis, ADP/GDP/CDP/UDP => dATP/dGTP/dCTP/dUTP (module M00053, complete in this genome)
1) ADP <=> dADP. dADP + Thioredoxin disulfide + H2O <=> Thioredoxin + ADP (R02017, EC 1.17.4.1). Catalysed by ribonucleoside-diphosphate reductase alpha chain: CWI88_05030, CWI88_06970; ribonucleoside-diphosphate reductase beta chain: nrdF (CWI88_05025), CWI88_06965.
2) dADP <=> dATP. ATP + dADP <=> ADP + dATP (R01137, EC 2.7.4.6). Catalysed by nucleoside-diphosphate kinase: CWI88_05945.
3) New starting compound: GDP <=> dGDP. dGDP + Thioredoxin disulfide + H2O <=> GDP + Thioredoxin (R02019, EC 1.17.4.1). Catalysed by ribonucleoside-diphosphate reductase alpha chain: CWI88_05030, CWI88_06970; ribonucleoside-diphosphate reductase beta chain: nrdF, CWI88_06965.
4) dGDP <=> dGTP. ATP + dGDP <=> ADP + dGTP (R01857, EC 2.7.4.6). Catalysed by nucleoside-diphosphate kinase: CWI88_05945.
5) New starting compound: CDP <=> dCDP. dCDP + Thioredoxin disulfide + H2O <=> Thioredoxin + CDP (R02024, EC 1.17.4.1). Catalysed by ribonucleoside-diphosphate reductase alpha chain: CWI88_05030, CWI88_06970; ribonucleoside-diphosphate reductase beta chain: nrdF, CWI88_06965.
6) dCDP <=> dCTP. ATP + dCDP <=> ADP + dCTP (R02326, EC 2.7.4.6). Catalysed by nucleoside-diphosphate kinase: CWI88_05945.
7) New starting compound: UDP <=> dUDP. dUDP + Thioredoxin disulfide + H2O <=> Thioredoxin + UDP (R02018, EC 1.17.4.1). Catalysed by ribonucleoside-diphosphate reductase alpha chain: CWI88_05030, CWI88_06970; ribonucleoside-diphosphate reductase beta chain: nrdF, CWI88_06965.
8) dUDP <=> dUTP. ATP + dUDP <=> ADP + dUTP (R02331, EC 2.7.4.6). Catalysed by nucleoside-diphosphate kinase: CWI88_05945.

## Gluconeogenesis, oxaloacetate => fructose-6P (module M00003, complete in this genome)
1) Oxaloacetate <=> Phosphoenolpyruvate. ATP + Oxaloacetate <=> ADP + Phosphoenolpyruvate + CO2 (R00341, EC 4.1.1.49). Catalysed by phosphoenolpyruvate carboxykinase (ATP): pckA (CWI88_21010).
2) Phosphoenolpyruvate <=> 2-Phospho-D-glycerate. Reaction R00658 (CWI88_04590), as in step 9 of module M00001.
3) 2-Phospho-D-glycerate <=> 3-Phospho-D-glycerate. Reaction R01518 (CWI88_15680, CWI88_00745, CWI88_18970), as in step 8 of module M00001.
4) 3-Phospho-D-glycerate <=> 3-Phospho-D-glyceroyl phosphate. Reaction R01512 (CWI88_03975), as in step 7 of module M00001.
5) 3-Phospho-D-glyceroyl phosphate <=> D-Glyceraldehyde 3-phosphate. Reaction R01061 (gap, CWI88_13520), as in step 6 of module M00001.
6) D-Glyceraldehyde 3-phosphate <=> Glycerone phosphate. Reaction R01015 (CWI88_22260), as in step 5 of module M00001.
7) Glycerone phosphate + D-Glyceraldehyde 3-phosphate <=> D-Fructose 1,6-bisphosphate. Reaction R01068 (CWI88_03980, CWI88_07650), as in step 4 of module M00001.
8) D-Fructose 1,6-bisphosphate <=> D-Fructose 6-phosphate. D-Fructose 1,6-bisphosphate + H2O <=> D-Fructose 6-phosphate + Orthophosphate (R00762, EC 3.1.3.11). Catalysed by fructose-1,6-bisphosphatase II: glpX (CWI88_03955), glpX (CWI88_22240); fructose-1,6-bisphosphatase I: CWI88_19825.

## Siroheme biosynthesis, glutamyl-tRNA => siroheme (module M00846, complete in this genome)
1) L-Glutamyl-tRNA(Glu) <=> (S)-4-Amino-5-oxopentanoate. Reaction R04109 (CWI88_09570), as in step 2 of module M00121.
2) (S)-4-Amino-5-oxopentanoate <=> 5-Aminolevulinate. Reaction R02272 (hemL), as in step 3 of module M00121.
3) 5-Aminolevulinate <=> Porphobilinogen. Reaction R00036 (CWI88_17665), as in step 4 of module M00121.
4) Porphobilinogen <=> Hydroxymethylbilane. Reaction R00084 (CWI88_21880), as in step 5 of module M00121.
5) Hydroxymethylbilane <=> Uroporphyrinogen III. Reaction R03165 (CWI88_21885), as in step 6 of module M00121.
6) Uroporphyrinogen III <=> Precorrin 2. 2 S-Adenosyl-L-methionine + Uroporphyrinogen III <=> 2 S-Adenosyl-L-homocysteine + Precorrin 2 (R03194, EC 2.1.1.107). Catalysed by uroporphyrin-III C-methyltransferase / precorrin-2 dehydrogenase / sirohydrochlorin ferrochelatase: cobA (CWI88_04625), cobA (CWI88_20895); uroporphyrin-III C-methyltransferase: CWI88_21890.
7) Precorrin 2 <=> Sirohydrochlorin. Precorrin 2 + NAD+ <=> Sirohydrochlorin + NADH + H+ (R03947, EC 1.3.1.76). Catalysed by uroporphyrin-III C-methyltransferase / precorrin-2 dehydrogenase / sirohydrochlorin ferrochelatase: cobA.
8) Sirohydrochlorin <=> Siroheme. Siroheme + 2 H+ <=> Fe2+ + Sirohydrochlorin (R02864, EC 4.99.1.4). Catalysed by uroporphyrin-III C-methyltransferase / precorrin-2 dehydrogenase / sirohydrochlorin ferrochelatase: cobA.

## Ubiquinone biosynthesis, O2-independent, prokaryotes, chorismate (+ polyprenyl-PP) => ubiquinol (module M00989, complete in this genome)
1) Chorismate <=> 4-Hydroxybenzoate. Reaction R01302 (CWI88_01420), as in step 1 of module M00117.
2) 4-Hydroxybenzoate + all-trans-Polyprenyl diphosphate <=> 4-Hydroxy-3-polyprenylbenzoate. Reaction R05000 (ubiA), as in step 2 of module M00117.
3) 4-Hydroxy-3-polyprenylbenzoate <=> 2-Polyprenylphenol. Reaction R04985 (CWI88_21665, CWI88_04710, CWI88_06630), as in step 3 of module M00117.
4) 2-Polyprenylphenol <=> 2-Polyprenyl-6-hydroxyphenol. 2-Polyprenylphenol + Prephenate + Acceptor <=> 2-Polyprenyl-6-hydroxyphenol + Phenylpyruvate + CO2 + Reduced acceptor (R13439, EC 1.97.1.15). Catalysed by 2-(all-trans-polyprenyl)phenol 6-hydroxylase (prephenate) UbiU: CWI88_02670; 2-(all-trans-polyprenyl)phenol 6-hydroxylase (prephenate) UbiV: CWI88_02665.
5) 2-Polyprenyl-6-hydroxyphenol <=> 2-Polyprenyl-6-methoxyphenol. Reaction R08769 (CWI88_06975), as in step 5 of module M00117.
6) 2-Polyprenyl-6-methoxyphenol <=> 2-Methoxy-6-all-trans-polyprenyl-1,4-benzoquinol. 2-Polyprenyl-6-methoxyphenol + Prephenate + Acceptor <=> 2-Methoxy-6-all-trans-polyprenyl-1,4-benzoquinol + Phenylpyruvate + CO2 + Reduced acceptor (R13440, EC 1.97.1.15). Catalysed by 2-(all-trans-polyprenyl)phenol 6-hydroxylase (prephenate) UbiU: CWI88_02670; 2-(all-trans-polyprenyl)phenol 6-hydroxylase (prephenate) UbiV: CWI88_02665.
7) 2-Methoxy-6-all-trans-polyprenyl-1,4-benzoquinol <=> 5-Methoxy-2-methyl-3-(all-trans-polyprenyl)benzene-1,4-diol. Reaction R09737 (CWI88_21705), as in step 7 of module M00117.
8) 5-Methoxy-2-methyl-3-(all-trans-polyprenyl)benzene-1,4-diol <=> 3-Demethylubiquinol. 5-Methoxy-2-methyl-3-(all-trans-polyprenyl)benzene-1,4-diol + Prephenate + Acceptor <=> 3-Demethylubiquinol + Phenylpyruvate + CO2 + Reduced acceptor (R13441, EC 1.97.1.15). Catalysed by 2-(all-trans-polyprenyl)phenol 6-hydroxylase (prephenate) UbiU: CWI88_02670; 2-(all-trans-polyprenyl)phenol 6-hydroxylase (prephenate) UbiV: CWI88_02665.
9) 3-Demethylubiquinol <=> Ubiquinol. Reaction R12657 (CWI88_06975), as in step 9 of module M00117.

## PreQ1 biosynthesis, GTP => 7-Aminomethyl-7-deazaguanine (module M00988, complete in this genome)
1) GTP <=> Formamidopyrimidine nucleoside triphosphate. Reaction R00428 (CWI88_07340), as in step 1 of module M00126.
2) Formamidopyrimidine nucleoside triphosphate <=> 2,5-Diaminopyrimidine nucleoside triphosphate. Reaction R05046 (CWI88_07340), as in step 2 of module M00126.
3) 2,5-Diaminopyrimidine nucleoside triphosphate <=> 2,5-Diamino-6-(5'-triphosphoryl-3',4'-trihydroxy-2'-oxopentyl)-amino-4-oxopyrimidine. Reaction R05048 (CWI88_07340), as in step 3 of module M00126.
4) 2,5-Diamino-6-(5'-triphosphoryl-3',4'-trihydroxy-2'-oxopentyl)-amino-4-oxopyrimidine <=> 7,8-Dihydroneopterin 3'-triphosphate. Reaction R04639 (CWI88_07340), as in step 4 of module M00126.
5) 7,8-Dihydroneopterin 3'-triphosphate <=> 6-Carboxy-5,6,7,8-tetrahydropterin. 7,8-Dihydroneopterin 3'-triphosphate + H2O <=> 6-Carboxy-5,6,7,8-tetrahydropterin + Acetaldehyde + Triphosphate (R09959, EC 4.1.2.50). Catalysed by 6-pyruvoyltetrahydropterin/6-carboxytetrahydropterin synthase: queD (CWI88_04600), queD (CWI88_19485).
6) 6-Carboxy-5,6,7,8-tetrahydropterin <=> 7-Carboxy-7-carbaguanine. 6-Carboxy-5,6,7,8-tetrahydropterin <=> 7-Carboxy-7-carbaguanine + Ammonia (R10002, EC 4.3.99.3). Catalysed by 7-carboxy-7-deazaguanine synthase: CWI88_04595.
7) 7-Carboxy-7-carbaguanine <=> 7-Cyano-7-carbaguanine. 2 ATP + Ammonia + 7-Carboxy-7-carbaguanine <=> 2 AMP + 2 Diphosphate + 7-Cyano-7-carbaguanine (R09978, EC 6.3.4.20). Catalysed by 7-cyano-7-deazaguanine synthase: CWI88_17240.
8) 7-Cyano-7-carbaguanine <=> 7-Aminomethyl-7-carbaguanine. 7-Aminomethyl-7-carbaguanine + 2 NADP+ <=> 7-Cyano-7-carbaguanine + 2 NADPH + 2 H+ (R07605, EC 1.7.1.13). Catalysed by 7-cyano-7-deazaguanine reductase: CWI88_04515.

## Shikimate pathway, phosphoenolpyruvate + erythrose-4P => chorismate (module M00022, complete in this genome)
1) Phosphoenolpyruvate + D-Erythrose 4-phosphate <=> 2-Dehydro-3-deoxy-D-arabino-heptonate 7-phosphate. Phosphoenolpyruvate + D-Erythrose 4-phosphate + H2O <=> 2-Dehydro-3-deoxy-D-arabino-heptonate 7-phosphate + Orthophosphate (R01826, EC 2.5.1.54). Catalysed by 3-deoxy-7-phosphoheptulonate synthase: CWI88_05530, CWI88_13170, CWI88_15685.
2) 2-Dehydro-3-deoxy-D-arabino-heptonate 7-phosphate <=> 3-Dehydroquinate. 2-Dehydro-3-deoxy-D-arabino-heptonate 7-phosphate <=> 3-Dehydroquinate + Orthophosphate (R03083, EC 4.2.3.4). Catalysed by 3-dehydroquinate synthase: CWI88_20930.
3) 3-Dehydroquinate <=> 3-Dehydroshikimate. 3-Dehydroquinate <=> 3-Dehydroshikimate + H2O (R03084, EC 4.2.1.10). Catalysed by 3-dehydroquinate dehydratase II: aroQ (CWI88_02120).
4) 3-Dehydroshikimate <=> Shikimate. Shikimate + NADP+ <=> 3-Dehydroshikimate + NADPH + H+ (R02413, EC 1.1.1.25). Catalysed by shikimate dehydrogenase: CWI88_20420.
5) Shikimate <=> Shikimate 3-phosphate. ATP + Shikimate <=> ADP + Shikimate 3-phosphate (R02412, EC 2.7.1.71). Catalysed by shikimate kinase: CWI88_17580, CWI88_20935.
6) Shikimate 3-phosphate <=> 5-O-(1-Carboxyvinyl)-3-phosphoshikimate. Phosphoenolpyruvate + Shikimate 3-phosphate <=> Orthophosphate + 5-O-(1-Carboxyvinyl)-3-phosphoshikimate (R03460, EC 2.5.1.19). Catalysed by 3-phosphoshikimate 1-carboxyvinyltransferase: aroA (CWI88_14670).
7) 5-O-(1-Carboxyvinyl)-3-phosphoshikimate <=> Chorismate. 5-O-(1-Carboxyvinyl)-3-phosphoshikimate <=> Chorismate + Orthophosphate (R01714, EC 4.2.3.5). Catalysed by chorismate synthase: CWI88_06540.

## NAD biosynthesis, aspartate => quinolinate => NAD (module M00115, complete in this genome)
1) L-Aspartate <=> Iminoaspartate. L-Aspartate + Oxygen <=> Iminoaspartate + Hydrogen peroxide (R00481, EC 1.4.3.16). Catalysed by L-aspartate oxidase: CWI88_05665. Alternatively: L-Aspartate + NAD+ <=> Iminoaspartate + NADH + H+ (R07410, EC 1.4.1.21). Catalysed by aspartate dehydrogenase: CWI88_03910. Alternatively: L-Aspartate + NADP+ <=> Iminoaspartate + NADPH + H+ (R07407, EC 1.4.1.21). Catalysed by aspartate dehydrogenase: CWI88_03910.
2) Iminoaspartate <=> Quinolinate. Quinolinate + 2 H2O + Orthophosphate <=> Iminoaspartate + Glycerone phosphate (R04292, EC 2.5.1.72). Catalysed by quinolinate synthase: CWI88_15705.
3) Quinolinate <=> Nicotinate D-ribonucleotide. Nicotinate D-ribonucleotide + Diphosphate + CO2 <=> Quinolinate + 5-Phospho-alpha-D-ribose 1-diphosphate (R03348, EC 2.4.2.19). Catalysed by nicotinate-nucleotide pyrophosphorylase (carboxylating): CWI88_18425.
4) Nicotinate D-ribonucleotide <=> Deamino-NAD+. ATP + Nicotinate D-ribonucleotide <=> Diphosphate + Deamino-NAD+ (R03005, EC 2.7.7.1, 2.7.7.18). Catalysed by nicotinate-nucleotide adenylyltransferase: CWI88_16150; HTH-type transcriptional regulator, transcriptional repressor of NAD biosynthesis genes: CWI88_19000.
5) Deamino-NAD+ <=> NAD+. ATP + Deamino-NAD+ + Ammonia <=> AMP + Diphosphate + NAD+ (R00189, EC 6.3.1.5). Catalysed by NAD+ synthase: nadE (CWI88_13370).

## Pyridoxal phosphate biosynthesis, erythrose-4P => pyridoxal-P (module M00124, complete in this genome)
1) D-Erythrose 4-phosphate <=> 4-Phospho-D-erythronate. D-Erythrose 4-phosphate + NAD+ + H2O <=> 4-Phospho-D-erythronate + NADH + H+ (R01825, EC 1.2.1.72). Catalysed by D-erythrose 4-phosphate dehydrogenase: CWI88_03970.
2) 4-Phospho-D-erythronate <=> 2-Oxo-3-hydroxy-4-phosphobutanoate. 4-Phospho-D-erythronate + NAD+ <=> 2-Oxo-3-hydroxy-4-phosphobutanoate + NADH + H+ (R04210, EC 1.1.1.290). Catalysed by erythronate-4-phosphate dehydrogenase: CWI88_06585.
3) 2-Oxo-3-hydroxy-4-phosphobutanoate <=> O-Phospho-4-hydroxy-L-threonine. O-Phospho-4-hydroxy-L-threonine + 2-Oxoglutarate <=> 2-Oxo-3-hydroxy-4-phosphobutanoate + L-Glutamate (R05085, EC 2.6.1.52). Catalysed by phosphoserine aminotransferase: CWI88_14675.
4) O-Phospho-4-hydroxy-L-threonine <=> 2-Amino-3-oxo-4-phosphonooxybutyrate. O-Phospho-4-hydroxy-L-threonine + NAD+ <=> 2-Amino-3-oxo-4-phosphonooxybutyrate + NADH + H+ (R05681, EC 1.1.1.262). Catalysed by 4-hydroxythreonine-4-phosphate dehydrogenase: pdxA (CWI88_18700).
5) 2-Amino-3-oxo-4-phosphonooxybutyrate <=> 3-Amino-2-oxopropyl phosphate. 2-Amino-3-oxo-4-phosphonooxybutyrate <=> 3-Amino-2-oxopropyl phosphate + CO2 (R07406, EC 1.1.1.262). Catalysed by 4-hydroxythreonine-4-phosphate dehydrogenase: pdxA.
6) 3-Amino-2-oxopropyl phosphate <=> Pyridoxine phosphate. 3-Amino-2-oxopropyl phosphate + 1-Deoxy-D-xylulose 5-phosphate <=> Pyridoxine phosphate + Orthophosphate + 2 H2O (R05838, EC 2.6.99.2). Catalysed by pyridoxine 5-phosphate synthase: CWI88_05720.
